AGORA2 Staphylococcus warneri SG1: Glycolysis/gluconeogenesis
Organism: Staphylococcus warneri SG1
35 reactions and 45 genes.

reaction | equation | compartment | EC | gene rule | PMID
6PHBG: 6-phospho-beta-glucosidase | H2O + Salicin 6-phosphate -> 2-(Hydroxymethyl)phenol + D-Glucose 6-phosphate | cytosol | 3.2.1.86 | g.31042.CDS.393 | -
G6PI: alpha-D-Glucose 6-phosphate ketol-isomerase | D-Glucose 6-phosphate <-> beta-D-glucose 6-phosphate | cytosol | 5.3.1.9 | g.31042.CDS.396 or g.31042.CDS.1134 or g.31042.CDS.2247 or g.31042.CDS.909 | -
G6PI3: beta-D-Glucose 6-phosphate ketol-isomerase | beta-D-glucose 6-phosphate <-> D-Fructose 6-phosphate | cytosol | 5.3.1.9 | g.31042.CDS.1134 or g.31042.CDS.396 or g.31042.CDS.2247 or g.31042.CDS.909 | -
PFK: Phosphofructokinase | ATP + D-Fructose 6-phosphate -> ADP + D-Fructose 1,6-bisphosphate + H+ | cytosol | 2.7.1.11 | 1194526.3.1056_22.peg | -
FBA: Fructose-Bisphosphate Aldolase | D-Fructose 1,6-bisphosphate <-> Dihydroxyacetone phosphate + Glyceraldehyde 3-phosphate | cytosol | 4.1.2.13 | 1194526.3.289_4.peg or 1194526.3.767_5.peg | -
TPI: Triose-Phosphate Isomerase | Dihydroxyacetone phosphate <-> Glyceraldehyde 3-phosphate | cytosol | 5.3.1.1 | 1194526.3.1881_45.peg | -
GAPD: Glyceraldehyde-3-Phosphate Dehydrogenase | Glyceraldehyde 3-phosphate + NAD+ + phosphate <-> 3-Phospho-D-glyceroyl phosphate + H+ + NADH | cytosol | 1.2.1.12, 1.2.1.59 | 1194526.3.1883_11.peg | -
ACYP: Acylphosphatase | 3-Phospho-D-glyceroyl phosphate + H2O -> 3-Phospho-D-glycerate + H+ + phosphate | cytosol | 3.6.1.7 | g.31042.CDS.1329 | -
PGK: Phosphoglycerate Kinase | 3-Phospho-D-glycerate + ATP <-> 3-Phospho-D-glyceroyl phosphate + ADP | cytosol | 2.7.2.3 | 1194526.3.1882_30.peg | -
DPGM: Diphosphoglyceromutase | 3-Phospho-D-glyceroyl phosphate <-> 2,3-bisphosphonato-D-glycerate(5-) + H+ | cytosol | 5.4.2.4 | g.31042.CDS.926 | -
GAPD_NADP: D-Glyceraldehyde-3-phosphate:NADP+ oxidoreductase(phosphorylating) | Glyceraldehyde 3-phosphate + NADP+ + phosphate <-> 3-Phospho-D-glyceroyl phosphate + H+ + NADPH | cytosol | 1.2.1.13, 1.2.1.59 | 1194526.3.1066_15.peg or 1194526.3.876_12.peg | -
PGM: Phosphoglycerate Mutase | D-Glycerate 2-phosphate <-> 3-Phospho-D-glycerate | cytosol | 5.4.2.1, 5.4.2.11, 5.4.2.12 | 1194526.3.1880_34.peg or 1194526.3.472_33.peg | -
FBP: Fructose-Bisphosphatase | D-Fructose 1,6-bisphosphate + H2O -> D-Fructose 6-phosphate + phosphate | cytosol | 3.1.3.11 | 1194526.3.390_9.peg | -
PGI: Glucose-6-Phosphate Isomerase | D-Glucose 6-phosphate <-> D-Fructose 6-phosphate | cytosol | 5.3.1.9 | 1194526.3.101_27.peg or 1194526.3.102_27.peg or 1194526.3.1775_27.peg or 1194526.3.2419_27.peg | -
PGMT: Phosphoglucomutase | D-Glucose 1-phosphate <-> D-Glucose 6-phosphate | cytosol | 5.4.2.2, 5.4.2.5, 5.4.2.8 | - | -
6PHBG2: Salicin 6 phosphate glucohydrolase | H2O + Salicin 6-phosphate -> 2-(Hydroxymethyl)phenol + beta-D-glucose 6-phosphate | cytosol | 3.2.1.86 | g.31042.CDS.393 or g.31042.CDS.393 | -
AB6PGH: Arbutin 6-phosphate glucohydrolase | Arbutin 6-phosphate + H2O -> D-Glucose 6-phosphate + Hydroquinone | cytosol | 3.2.1.86 | g.31042.CDS.393 | -
AB6PGH2: Arbutin 6-phosphate glucohydrolase | Arbutin 6-phosphate + H2O -> beta-D-glucose 6-phosphate + Hydroquinone | cytosol | 3.2.1.86 | g.31042.CDS.393 or g.31042.CDS.393 | -
ALCD2x: alcohol dehydrogenase (ethanol) | Ethanol + NAD+ <-> Acetaldehyde + H+ + NADH | cytosol | 1.1.1.1, 1.1.1.71 | g.31042.CDS.813 or g.31042.CDS.813 | -
ALDD2x: Aldehyde Dehydrogenase (Acetaldehyde, NAD) | Acetaldehyde + H2O + NAD+ -> Acetate + 2 H+ + NADH | cytosol | 1.2.1.3, 1.2.1.5 | g.31042.CDS.684 or g.31042.CDS.463 | -
ACS: Acetyl Coenzyme A Synthetase | Acetate + ATP + CoA -> Acetyl-CoA + AMP + Diphosphate | cytosol | 6.2.1.1 | g.31042.CDS.930 | -
PDHbr: pyruvate dehydrogenase (dihydrolipoamide) reversible | S-Acetyldihydrolipoamide + CoA <-> Acetyl-CoA + dihydrolipoamide | cytosol | 2.3.1.12 | g.31042.CDS.1865 or g.31042.CDS.717 | -
PDHc: pyruvate dehydrogenase (dihydrolipoamide dehydrogenase) | dihydrolipoamide + NAD+ -> H+ + lipoamide + NADH | cytosol | 1.8.1.4 | g.31042.CDS.1444 or g.31042.CDS.1658 or g.31042.CDS.246 | -
THMPPC: Thiamin diphosphate carboxylase | Acetaldehyde + Thiamine diphosphate <-> Hydroxy ethyl Thiamin diphosphate | cytosol | - | g.31042.CDS.644 or g.31042.CDS.644 | -
ALDD8x: aldehyde dehydrogenase D glyceraldehyde NAD | D-Glyceraldehyde + H2O + NAD+ -> D-glycerate + 2 H+ + NADH | cytosol | - | g.31042.CDS.463 or g.31042.CDS.684 | -
BGLA1: 6-phospho-beta-glucosidase | 6-Phospho-beta-D-glucosyl-(1,4)-D-glucose + H2O -> D-Glucose 6-phosphate + D-glucose | cytosol | 3.2.1.86 | g.31042.CDS.393 or g.31042.CDS.393 | -
GALM1r: aldose 1-epimerase (glucose), reversible | beta D-glucose <-> D-glucose | cytosol | 5.1.3.3 | g.31042.CDS.867 | -
HEX1: Hexokinase (D-Glucose:ATP) | ATP + D-glucose -> ADP + D-Glucose 6-phosphate + H+ | cytosol | 2.7.1.1, 2.7.1.2 | 1194526.3.peg.1190 | -
ENO: Enolase | D-Glycerate 2-phosphate <-> H2O + Phosphoenolpyruvate | cytosol | 4.2.1.11 | 1194526.3.1879_3.peg | -
PYK: Pyruvate Kinase | ADP + H+ + Phosphoenolpyruvate -> ATP + Pyruvate | cytosol | 2.7.1.40 | 1194526.3.1057_36.peg | -
LDH_L: L-Lactate Dehydrogenase | L-lactate + NAD+ <-> H+ + NADH + Pyruvate | cytosol | 1.1.1.27 | g.31042.CDS.827 or g.31042.CDS.827 | -
PPDK: Pyruvate,phosphate dikinase. | ATP + phosphate + Pyruvate -> AMP + H+ + Phosphoenolpyruvate + Diphosphate | cytosol | 2.7.9.1 | g.31042.CDS.272 | -
FRUK: fructose-1-phosphate kinase | ATP + D-Fructose 1-phosphate -> ADP + D-Fructose 1,6-bisphosphate + H+ | cytosol | 2.7.1.56 | 1194526.3.peg.1955 | -
HEXb: ATPD-glucose 6-phosphotransferase | ATP + beta D-glucose -> ADP + beta-D-glucose 6-phosphate + H+ | cytosol | 2.7.1.1 | g.31042.CDS.1440 | -
PFK_2: Phosphofructokinase | ATP + D-Tagatose 6-phosphate -> ADP + H+ + D-Tagatose 1,6-biphosphate | cytosol | 2.7.1.11 | (g.31042.CDS.1972 and g.31042.CDS.339) or g.31042.CDS.1868 or (g.31042.CDS.1984 or g.31042.CDS.2064) | -